Glyoxylate and dicarboxylate metabolism in an organism or community that the file does not name
Subsystem of SRR9220022.asm1 (Gibbons-Lab/2021_microbiome_course_data), a genome-scale metabolic model of an organism or community that the file does not name. It holds 6 reactions and 9 genes.
The model file names no subsystems; reactions are grouped by the subsystem or pathway that their identifiers have in BiGG, VMH, KEGG or MetaCyc, so a group may be only a fragment of its pathway.

1. 2-dehydro-3-deoxy-phosphogluconate aldolase, EC 4.1.3.16, 4.1.3.42
   4 Hydroxy 2 oxoglutarate <=> Glyoxylate + Pyruvate  (cytosol)
   Genes: k141_1314_50 or k141_597_62

2. Glyoxylate oxidase
   Glyoxylate + H2O + NAD+ => 2 H+ + NADH + Oxalate  (cytosol)
   Genes: k141_277_134

3. Glyoxylate dehydrogenase, EC 1.2.3.5
   Glyoxylate + H2O + O2 => Hydrogen peroxide + H+ + Oxalate  (cytosol)
   Genes: k141_597_66

4. Serine-glyoxilate aminotransferase, EC 2.6.1.45
   Glyoxylate + L-Serine <=> Glycine + Hydroxypyruvate  (cytosol)
   Genes: k141_1502_48

5. (3R)-3-Hydroxybutanoyl-CoA hydro-lyase, EC 4.2.1.55
   (R)-3-Hydroxybutyryl-CoA <=> Crotonoyl-CoA + H2O  (cytosol)
   Genes: k141_1282_98 or k141_445_124 or k141_974_63

6. Tartronate semialdehyde reductase (NADP)
   2-Hydroxy-3-oxopropanoate + H+ + NADPH => (R)-Glycerate + NADP+  (cytosol)
   Genes: k141_877_7